One subsystem of Core_model_1_0_0_alpha (Subasree514/Flux_Simulations), a genome-scale metabolic model of an organism or community that the file does not name: 3 reactions.

- L-Proline [mitochondrion] + UBIQUINONE [mitochondrion innermembrane interacting with inter membrane space] => H+ [cytoplasm] + UBIQUINOL [mitochondrion innermembrane interacting with inter membrane space] + L-DELTA-PYRROLINE_5-CARBOXYLATE [mitochondrion]. RXN-14903, no gene assigned.
- L-DELTA-PYRROLINE_5-CARBOXYLATE + NADP + 2 H2O => H+ + NADPH + L-Glutamate in the mitochondrion. PYRROLINECARBDEHYDROG-RXN:NIL (EC 1.2.1.88), no gene assigned.
- L-Proline [mitochondrion] + UBIQUINONE [mitochondrion innermembrane interacting with cristal space] => H+ [mitochondrion] + UBIQUINOL [mitochondrion innermembrane interacting with cristal space] + L-DELTA-PYRROLINE_5-CARBOXYLATE [mitochondrion]. RXN-14903, no gene assigned.

Subsystem: L-proline degradation I